One subsystem of L_lactis_3A (DriesClose/Validation-PaRMMoSaHN), a genome-scale metabolic model of an organism or community that the file does not name: 21 reactions and 6 genes.

reaction | equation | compartment | EC | gene rule | PMID
Ethanol:NAD+ oxidoreductase | NAD + Ethanol <=> H+ + NADH + Acetaldehyde | cytosol | 1.1.1.1 | EABAIN_11850 | -
Glycerol:NAD+ oxidoreductase | NAD + Glycerol <=> H+ + NADH + D-Glyceraldehyde | cytosol | 1.1.1.1 | EABAIN_01540 or EABAIN_01890 or EABAIN_10490 or EABAIN_11850 | -
L-Leucine:2-oxoglutarate aminotransferase | 2-Oxoglutarate + L-Leucine <=> L-Glutamate + 4MOP | cytosol | 2.6.1.42 | EABAIN_06920 | -
L-Valine:2-oxoglutarate aminotransferase | 2-Oxoglutarate + L-Valine <=> L-Glutamate + 3-Methyl-2-oxobutanoate | cytosol | 2.6.1.42 | EABAIN_06920 | -
L-Isoleucine:2-oxoglutarate aminotransferase | 2-Oxoglutarate + L-Isoleucine <=> L-Glutamate + 3MOP | cytosol | 2.6.1.42 | EABAIN_06920 | -
(3S)-3-Methyl-2-oxopentanoate carboxy-lyase | H+ + 3MOP => CO2 + 2-Methylbutanal | cytosol | 4.1.1.72 | - | -
Retinol:NAD+ oxidoreductase | NAD + Retinol <=> H+ + NADH + Retinal | cytosol | 1.1.1.1 | EABAIN_00310 or EABAIN_11850 | -
Propane-1,3-diol:NAD+ 1-oxidoreductase | H+ + NADH + Propanal <=> NAD + Optal | cytosol | 1.1.1.1 | EABAIN_11850 | -
Phenylethylalcohol:NAD+ oxidoreductase | NAD + 2-phenylethanol <=> H+ + NADH + alpha-Tolualdehyde | cytosol | 1.1.1.1 | EABAIN_11850 | -
4-Hydroxyphenylethanol:NAD+ oxidoreductase | NAD + Tyrosol <=> H+ + NADH + 4-Hydroxyphenylacetaldehyde | cytosol | 1.1.1.1 | EABAIN_11850 | -
rxn03282 | NAD + 5beta-Cholestane-3alpha,7alpha,26-triol <=> H+ + NADH + 3alpha,7alpha-Dihydroxy-5beta-cholestan-26-al | cytosol | 1.1.1.1 | EABAIN_11850 | -
3,4-Dihydroxyphenylethyleneglycol:NAD+ oxidoreductase | NAD + 3,4-Dihydroxyphenylethyleneglycol <=> H+ + NADH + 3,4-Dihydroxymandelaldehyde | cytosol | 1.1.1.1 | EABAIN_11850 | -
3-Methylbutanol:NAD(P) oxidoreductase | NAD + Isoamyl alcohol <=> H+ + NADH + 3-Methylbutanal | cytosol | 1.1.1.1 | EABAIN_11850 | -
1-hydroxymethylnaphthalene:NAD+ oxidoreductase | NAD + 1-Naphthalenemethanol <=> H+ + NADH + 1-Naphthaldehyde | cytosol | 1.1.1.1 | EABAIN_11850 | -
(2-naphthyl)methanol:NAD+ oxidoreductase | NAD + (2-Naphthyl)methanol <=> H+ + NADH + 2-Naphthaldehyde | cytosol | 1.1.1.1 | EABAIN_11850 | -
Trichloroethanol:NAD+ oxidoreductase | H+ + NADH + Chloral hydrate => H2O + NAD + Trichloroethanol | cytosol | 1.1.1.1 | EABAIN_11850 | -
alcophosphamide:NAD+ oxidoreductase | H+ + NADH + Aldophosphamide <=> NAD + Alcophosphamide | cytosol | 1.1.1.1 | EABAIN_11850 | -
2-phenyl-1,3-propanediol monocarbamate:NAD+ oxidoreductase | NAD + 2-Phenyl-1,3-propanediol monocarbamate <=> H+ + NADH + 3-Carbamoyl-2-phenylpropionaldehyde | cytosol | 1.1.1.1 | EABAIN_11850 | -
4-hydroxy-5-phenyltetrahydro-1,3-oxazin-2-one:NAD+ oxidoreductase | NAD + 4-Hydroxy-5-phenyltetrahydro-1,3-oxazin-2-one <=> H+ + NADH + 5-Phenyl-1,3-oxazinane-2,4-dione | cytosol | 1.1.1.1 | EABAIN_11850 | -
trans-3-Chloro-2-propene-1-ol:NAD+ oxidoreductase | NAD + trans-3-Chloro-2-propene-1-ol <=> H+ + NADH + 3-Chloroallyl aldehyde | cytosol | 1.1.1.1 | EABAIN_11850 | -
cis-3-Chloro-2-propene-1-ol:NAD+ oxidoreductase | NAD + cis-3-Chloro-2-propene-1-ol <=> H+ + NADH + cis-3-Chloroallyl aldehyde | cytosol | 1.1.1.1 | EABAIN_11850 | -

Genes: EABAIN_11850, EABAIN_01540, EABAIN_01890, EABAIN_10490, EABAIN_06920, EABAIN_00310

Subsystem: L-isoleucine degradation II